# Triacylglycerol Degradation TG(20:1(11Z)/18:2(9Z,12Z)/18:1(9Z)) (SMP0013667, PW014531)

Organism: Arabidopsis thaliana
Category: Metabolite Pathway / Metabolic

## Description
In higher plants, the primary seed storage reserve is triacylglycerol rather than carbohydrates. Thus, triacylglycerol degradation is an important pathway from which plants obtain energy for growth. First, triacylglycerol lipase, an enzyme localized to the oil body (storage vacuole) membrane, catalyzes the conversion of a triglyceride into a 1,2-diglyceride. Second, the predicted enzyme diglyceride lipase (coloured orange in the image) is theorized to catalyze the conversion of a 1,2-diglyceride iinto a 2-acylglycerol. Third, a 2-acylglycerol is spontaneously converted into a 1-monoglyceride. Fourth, acylhydrolase catalyzes the conversion of a 1-monoglyceride into glycerol. Fifth, glycerol kinase catalyzes the conversion of glycerol into glycerol 3-phosphate. Sixth, glycerol-3-phosphate dehydrogenase (coloured dark green in the image), localized to the mitochondrial inner membrane, catalyzes the conversion of glycerol 3-phosphate into glycerone phosphate.

## Reactions and transport
1. TG(20:1(11Z)/18:2(9Z,12Z)/18:1(9Z)) + Water => DG(20:1(11Z)/18:2(9Z,12Z)/0:0) + Oleic acid + Hydrogen Ion; catalyst: triacylglycerol lipase (SDP1); EC 3.1.1.3
2. Water + DG(20:1(11Z)/18:2(9Z,12Z)/0:0) => Hydrogen Ion + MG(0:0/18:2(9Z,12Z)/0:0) + 11Z-Eicosenoic acid; catalyst: diglyceride lipase (?); EC 3.1.1.34/3.1.1.79
3. MG(0:0/18:2(9Z,12Z)/0:0) => MG(18:2(9Z,12Z)/0:0/0:0); spontaneous
4. Water + MG(18:2(9Z,12Z)/0:0/0:0) => Glycerol + Linoleic acid + Hydrogen Ion; catalyst: acylhydrolase (DSEL); EC 3.1.1.23
5. Glycerol + Adenosine triphosphate <=> Adenosine diphosphate + Hydrogen Ion + Glycerol 3-phosphate; catalyst: glycerol kinase (NHO1); EC 2.7.1.30
6. Transport: Glycerol 3-phosphate [Cytosol] => Glycerol 3-phosphate [Mitochondrial Inner Membrane]; transporter: glycerol 3-phosphate transporter (?)
7. Glycerol 3-phosphate + an electron-transfer quinone => Glycerone phosphate + electron-transfer quinol; catalyst: glycerol-3-phosphate dehydrogenase (SDP6); EC 1.1.5.3

## Linked pathways
diacylglycerol and triacylglycerol biosynthesis via TG(20:1(11Z)/18:2(9Z,12Z)/18:1(9Z))

## Proteins
glycerol kinase (NHO1, Q9M8L4); acylhydrolase (DSEL, O49523); glycerol 3-phosphate transporter (?, Z0Z000); glycerol-3-phosphate dehydrogenase (SDP6, Q9SS48); diglyceride lipase (?, Z0Z000); triacylglycerol lipase (SDP1, Q9LZA6)

## Metabolites
11Z-Eicosenoic acid; Adenosine diphosphate; Adenosine triphosphate; DG(20:1(11Z)/18:2(9Z,12Z)/0:0); Glycerol; Glycerol 3-phosphate; Glycerone phosphate; Hydrogen Ion; Linoleic acid; MG(0:0/18:2(9Z,12Z)/0:0); MG(18:2(9Z,12Z)/0:0/0:0); Oleic acid; TG(20:1(11Z)/18:2(9Z,12Z)/18:1(9Z)); Water; an electron-transfer quinone; electron-transfer quinol

## References
PMID 22303259, PMID 21477884, PMID 14756771, PMID 12586344, PMID 11130712, PMID 27862469, PMID 11130713